Pathway: Biosynthesis of secondary metabolites - Bacteroides caccae (part 1 of 2)
KEGG pathway bcac01110
Organism: Bacteroides caccae (Prokaryotes > Bacteria > Bacteroidota > Bacteroides)
The steps and any description are KEGG's general ones. This genome's genes are matched to them by orthology.
Class: Pathway map

Valine/isoleucine biosynthesis, pyruvate => valine / 2-oxobutanoate => isoleucine (module M00019, complete in this genome):
1. Pyruvate <=> (S)-2-Acetolactate. (S)-2-Acetolactate + CO2 <=> 2 Pyruvate (R00226, EC 2.2.1.6). Catalysed by acetolactate synthase I/II/III large subunit: ilvB (CGC64_18250); acetolactate synthase I/III small subunit: ilvN (CGC64_18245).
2. (S)-2-Acetolactate <=> 3-Hydroxy-3-methyl-2-oxobutanoic acid (R05071, EC 1.1.1.86). Catalysed by ketol-acid reductoisomerase: ilvC (CGC64_18235).
3. 3-Hydroxy-3-methyl-2-oxobutanoic acid <=> (R)-2,3-Dihydroxy-3-methylbutanoate. (R)-2,3-Dihydroxy-3-methylbutanoate + NADP+ <=> 3-Hydroxy-3-methyl-2-oxobutanoic acid + NADPH + H+ (R04440, EC 1.1.1.86). Catalysed by ketol-acid reductoisomerase: ilvC.
Alternative to steps 2-3: (S)-2-Acetolactate => (R)-2,3-Dihydroxy-3-methylbutanoate. (R)-2,3-Dihydroxy-3-methylbutanoate + NADP+ <=> (S)-2-Acetolactate + NADPH + H+ (R04439, EC 1.1.1.86). Catalysed by ketol-acid reductoisomerase: ilvC.
4. (R)-2,3-Dihydroxy-3-methylbutanoate <=> 3-Methyl-2-oxobutanoic acid. (R)-2,3-Dihydroxy-3-methylbutanoate <=> 3-Methyl-2-oxobutanoic acid + H2O (R04441, EC 4.2.1.9). Catalysed by dihydroxy-acid dehydratase: CGC64_18255.
5. 3-Methyl-2-oxobutanoic acid <=> L-Valine. L-Valine + 2-Oxoglutarate <=> 3-Methyl-2-oxobutanoic acid + L-Glutamate (R01214, EC 2.6.1.42). Catalysed by branched-chain amino acid aminotransferase: CGC64_06200.
6. New starting compound: 2-Oxobutanoate <=> (S)-2-Aceto-2-hydroxybutanoate. Pyruvate + 2-Oxobutanoate <=> (S)-2-Aceto-2-hydroxybutanoate + CO2 (R08648, EC 2.2.1.6). Catalysed by acetolactate synthase I/II/III large subunit: ilvB; acetolactate synthase I/III small subunit: ilvN.
7. (S)-2-Aceto-2-hydroxybutanoate <=> (R)-3-Hydroxy-3-methyl-2-oxopentanoate (R05069, EC 1.1.1.86). Catalysed by ketol-acid reductoisomerase: ilvC.
8. (R)-3-Hydroxy-3-methyl-2-oxopentanoate <=> (R)-2,3-Dihydroxy-3-methylpentanoate. (R)-2,3-Dihydroxy-3-methylpentanoate + NADP+ <=> (R)-3-Hydroxy-3-methyl-2-oxopentanoate + NADPH + H+ (R05068, EC 1.1.1.86). Catalysed by ketol-acid reductoisomerase: ilvC.
9. (R)-2,3-Dihydroxy-3-methylpentanoate <=> (S)-3-Methyl-2-oxopentanoic acid. (R)-2,3-Dihydroxy-3-methylpentanoate <=> (S)-3-Methyl-2-oxopentanoic acid + H2O (R05070, EC 4.2.1.9). Catalysed by dihydroxy-acid dehydratase: CGC64_18255.
10. (S)-3-Methyl-2-oxopentanoic acid <=> L-Isoleucine. L-Isoleucine + 2-Oxoglutarate <=> (S)-3-Methyl-2-oxopentanoic acid + L-Glutamate (R02199, EC 2.6.1.42). Catalysed by branched-chain amino acid aminotransferase: CGC64_06200.

Histidine biosynthesis, PRPP => histidine (module M00026, complete in this genome):
1. 5-Phospho-alpha-D-ribose 1-diphosphate <=> 1-(5-Phospho-D-ribosyl)-ATP. 1-(5-Phospho-D-ribosyl)-ATP + Diphosphate <=> ATP + 5-Phospho-alpha-D-ribose 1-diphosphate (R01071, EC 2.4.2.17). Catalysed by ATP phosphoribosyltransferase: CGC64_09915.
2. 1-(5-Phospho-D-ribosyl)-ATP <=> Phosphoribosyl-AMP. 1-(5-Phospho-D-ribosyl)-ATP + H2O <=> Phosphoribosyl-AMP + Diphosphate (R04035, EC 3.6.1.31). Catalysed by phosphoribosyl-AMP cyclohydrolase / phosphoribosyl-ATP pyrophosphohydrolase: CGC64_15130.
3. Phosphoribosyl-AMP <=> 5-(5-Phospho-D-ribosylaminoformimino)-1-(5-phosphoribosyl)-imidazole-4-carboxamide. Phosphoribosyl-AMP + H2O <=> 5-(5-Phospho-D-ribosylaminoformimino)-1-(5-phosphoribosyl)-imidazole-4-carboxamide (R04037, EC 3.5.4.19). Catalysed by phosphoribosyl-AMP cyclohydrolase / phosphoribosyl-ATP pyrophosphohydrolase: CGC64_15130.
4. 5-(5-Phospho-D-ribosylaminoformimino)-1-(5-phosphoribosyl)-imidazole-4-carboxamide <=> N-(5'-Phospho-D-1'-ribulosylformimino)-5-amino-1-(5''-phospho-D-ribosyl)-4-imidazolecarboxamide (R04640, EC 5.3.1.16). Catalysed by phosphoribosylformimino-5-aminoimidazole carboxamide ribotide isomerase: hisA (CGC64_15140).
5. N-(5'-Phospho-D-1'-ribulosylformimino)-5-amino-1-(5''-phospho-D-ribosyl)-4-imidazolecarboxamide <=> D-erythro-1-(Imidazol-4-yl)glycerol 3-phosphate. N-(5'-Phospho-D-1'-ribulosylformimino)-5-amino-1-(5''-phospho-D-ribosyl)-4-imidazolecarboxamide + L-Glutamine <=> D-erythro-1-(Imidazol-4-yl)glycerol 3-phosphate + 1-(5'-Phosphoribosyl)-5-amino-4-imidazolecarboxamide + L-Glutamate (R04558, EC 4.3.2.10). Catalysed by imidazole glycerol-phosphate synthase subunit HisF: CGC64_15135; imidazole glycerol-phosphate synthase subunit HisH: hisH (CGC64_15145).
6. D-erythro-1-(Imidazol-4-yl)glycerol 3-phosphate <=> 3-(Imidazol-4-yl)-2-oxopropyl phosphate. D-erythro-1-(Imidazol-4-yl)glycerol 3-phosphate <=> 3-(Imidazol-4-yl)-2-oxopropyl phosphate + H2O (R03457, EC 4.2.1.19). Catalysed by imidazoleglycerol-phosphate dehydratase / histidinol-phosphatase: CGC64_09930.
7. 3-(Imidazol-4-yl)-2-oxopropyl phosphate <=> L-Histidinol phosphate. L-Histidinol phosphate + 2-Oxoglutarate <=> 3-(Imidazol-4-yl)-2-oxopropyl phosphate + L-Glutamate (R03243, EC 2.6.1.9). Catalysed by histidinol-phosphate aminotransferase: CGC64_04410, hisC (CGC64_09925).
8. L-Histidinol phosphate <=> L-Histidinol. L-Histidinol phosphate + H2O <=> L-Histidinol + Orthophosphate (R03013, EC 3.1.3.15). Catalysed by imidazoleglycerol-phosphate dehydratase / histidinol-phosphatase: CGC64_09930; histidinol-phosphatase (PHP family): CGC64_07625, CGC64_15720.
9. L-Histidinol <=> L-Histidinal. L-Histidinol + NAD+ <=> L-Histidinal + NADH + H+ (R03012, EC 1.1.1.23). Catalysed by histidinol dehydrogenase: hisD (CGC64_09920).
10. L-Histidinal <=> L-Histidine. L-Histidinal + H2O + NAD+ <=> L-Histidine + NADH + H+ (R01163, EC 1.1.1.23). Catalysed by histidinol dehydrogenase: hisD.

Riboflavin biosynthesis, plants and bacteria, GTP => riboflavin/FMN/FAD (module M00125, complete in this genome):
1. GTP <=> 2,5-Diamino-6-(5-phospho-D-ribosylamino)pyrimidin-4(3H)-one. GTP + 4 H2O <=> Formate + 2,5-Diamino-6-(5-phospho-D-ribosylamino)pyrimidin-4(3H)-one + 2 Orthophosphate (R00425, EC 3.5.4.25). Catalysed by 3,4-dihydroxy 2-butanone 4-phosphate synthase / GTP cyclohydrolase II: CGC64_00875.
2. 2,5-Diamino-6-(5-phospho-D-ribosylamino)pyrimidin-4(3H)-one <=> 5-Amino-6-(5'-phosphoribosylamino)uracil. 2,5-Diamino-6-(5-phospho-D-ribosylamino)pyrimidin-4(3H)-one + H2O <=> 5-Amino-6-(5'-phosphoribosylamino)uracil + Ammonia (R03459, EC 3.5.4.26). Catalysed by diaminohydroxyphosphoribosylaminopyrimidine deaminase / 5-amino-6-(5-phosphoribosylamino)uracil reductase: ribD (CGC64_05515).
3. 5-Amino-6-(5'-phosphoribosylamino)uracil <=> 5-Amino-6-(5'-phospho-D-ribitylamino)uracil. 5-Amino-6-(5'-phospho-D-ribitylamino)uracil + NADP+ <=> 5-Amino-6-(5'-phosphoribosylamino)uracil + NADPH + H+ (R03458, EC 1.1.1.193). Catalysed by diaminohydroxyphosphoribosylaminopyrimidine deaminase / 5-amino-6-(5-phosphoribosylamino)uracil reductase: ribD.
4. 5-Amino-6-(5'-phospho-D-ribitylamino)uracil <=> 5-Amino-6-(1-D-ribitylamino)uracil. 5-Amino-6-(5'-phospho-D-ribitylamino)uracil + H2O <=> 5-Amino-6-(1-D-ribitylamino)uracil + Orthophosphate (R07280, EC 3.1.3.104). Catalysed by 5-amino-6-(5-phospho-D-ribitylamino)uracil phosphatase: CGC64_13995.
5. New starting compound: D-Ribulose 5-phosphate <=> L-3,4-Dihydroxybutan-2-one 4-phosphate. D-Ribulose 5-phosphate <=> L-3,4-Dihydroxybutan-2-one 4-phosphate + Formate (R07281, EC 4.1.99.12). Catalysed by 3,4-dihydroxy 2-butanone 4-phosphate synthase / GTP cyclohydrolase II: CGC64_00875.
6. 5-Amino-6-(1-D-ribitylamino)uracil + L-3,4-Dihydroxybutan-2-one 4-phosphate <=> 6,7-Dimethyl-8-(D-ribityl)lumazine. 5-Amino-6-(1-D-ribitylamino)uracil + L-3,4-Dihydroxybutan-2-one 4-phosphate <=> 6,7-Dimethyl-8-(D-ribityl)lumazine + 2 H2O + Orthophosphate (R04457, EC 2.5.1.78). Catalysed by 6,7-dimethyl-8-ribityllumazine synthase: CGC64_07605.
7. 6,7-Dimethyl-8-(D-ribityl)lumazine <=> Riboflavin. 2 6,7-Dimethyl-8-(D-ribityl)lumazine <=> Riboflavin + 5-Amino-6-(1-D-ribitylamino)uracil (R00066, EC 2.5.1.9). Catalysed by riboflavin synthase: CGC64_14785.
8. Riboflavin <=> FMN. ATP + Riboflavin <=> ADP + FMN (R00549, EC 2.7.1.26). Catalysed by riboflavin kinase / FMN adenylyltransferase: ribF (CGC64_01295).
9. FMN <=> FAD. ATP + FMN <=> Diphosphate + FAD (R00161, EC 2.7.7.2). Catalysed by riboflavin kinase / FMN adenylyltransferase: ribF.

Lysine biosynthesis, DAP aminotransferase pathway, aspartate => lysine (module M00527, complete in this genome):
1. L-Aspartate <=> 4-Phospho-L-aspartate. ATP + L-Aspartate <=> ADP + 4-Phospho-L-aspartate (R00480, EC 2.7.2.4). Catalysed by aspartate kinase: CGC64_15120, CGC64_17580; bifunctional aspartokinase / homoserine dehydrogenase 1: CGC64_06545.
2. 4-Phospho-L-aspartate <=> L-Aspartate 4-semialdehyde. L-Aspartate 4-semialdehyde + Orthophosphate + NADP+ <=> 4-Phospho-L-aspartate + NADPH + H+ (R02291, EC 1.2.1.11). Catalysed by aspartate-semialdehyde dehydrogenase: CGC64_05210.
3. L-Aspartate 4-semialdehyde <=> (2S,4S)-4-Hydroxy-2,3,4,5-tetrahydrodipicolinate. L-Aspartate 4-semialdehyde + Pyruvate <=> (2S,4S)-4-Hydroxy-2,3,4,5-tetrahydrodipicolinate + H2O (R10147, EC 4.3.3.7). Catalysed by 4-hydroxy-tetrahydrodipicolinate synthase: CGC64_13730.
4. (2S,4S)-4-Hydroxy-2,3,4,5-tetrahydrodipicolinate <=> 2,3,4,5-Tetrahydrodipicolinate. 2,3,4,5-Tetrahydrodipicolinate + NAD+ + H2O <=> (2S,4S)-4-Hydroxy-2,3,4,5-tetrahydrodipicolinate + NADH + H+ (R04198, EC 1.17.1.8). Catalysed by 4-hydroxy-tetrahydrodipicolinate reductase: dapB (CGC64_04130). Alternatively: 2,3,4,5-Tetrahydrodipicolinate + NADP+ + H2O <=> (2S,4S)-4-Hydroxy-2,3,4,5-tetrahydrodipicolinate + NADPH + H+ (R04199, EC 1.17.1.8). Catalysed by 4-hydroxy-tetrahydrodipicolinate reductase: dapB.
5. 2,3,4,5-Tetrahydrodipicolinate <=> LL-2,6-Diaminoheptanedioate. LL-2,6-Diaminoheptanedioate + 2-Oxoglutarate <=> 2,3,4,5-Tetrahydrodipicolinate + L-Glutamate + H2O (R07613, EC 2.6.1.83). Catalysed by LL-diaminopimelate aminotransferase: CGC64_06380, CGC64_14330.
6. LL-2,6-Diaminoheptanedioate <=> meso-2,6-Diaminoheptanedioate (R02735, EC 5.1.1.7). Catalysed by diaminopimelate epimerase: CGC64_14325.
7. meso-2,6-Diaminoheptanedioate <=> L-Lysine. meso-2,6-Diaminoheptanedioate <=> L-Lysine + CO2 (R00451, EC 4.1.1.20). Catalysed by diaminopimelate decarboxylase: lysA (CGC64_15115).

Tryptophan biosynthesis, chorismate => tryptophan (module M00023, complete in this genome):
1. Chorismate <=> Anthranilate. Chorismate + Ammonia <=> Anthranilate + Pyruvate + H2O (R00985, EC 4.1.3.27). Catalysed by anthranilate synthase component I: CGC64_14385; anthranilate synthase component II: CGC64_14390. Alternatively: Chorismate + L-Glutamine <=> Anthranilate + Pyruvate + L-Glutamate (R00986, EC 4.1.3.27). Catalysed by anthranilate synthase component I: CGC64_14385; anthranilate synthase component II: CGC64_14390.
2. Anthranilate <=> N-(5-Phospho-D-ribosyl)anthranilate. N-(5-Phospho-D-ribosyl)anthranilate + Diphosphate <=> Anthranilate + 5-Phospho-alpha-D-ribose 1-diphosphate (R01073, EC 2.4.2.18). Catalysed by anthranilate phosphoribosyltransferase: trpD (CGC64_14395).
3. N-(5-Phospho-D-ribosyl)anthranilate <=> 1-(2-Carboxyphenylamino)-1-deoxy-D-ribulose 5-phosphate (R03509, EC 5.3.1.24). Catalysed by phosphoribosylanthranilate isomerase: CGC64_14405.
4. 1-(2-Carboxyphenylamino)-1-deoxy-D-ribulose 5-phosphate <=> Indoleglycerol phosphate. 1-(2-Carboxyphenylamino)-1-deoxy-D-ribulose 5-phosphate <=> Indoleglycerol phosphate + CO2 + H2O (R03508, EC 4.1.1.48). Catalysed by indole-3-glycerol phosphate synthase: CGC64_14400.
5. Indoleglycerol phosphate <=> L-Tryptophan. L-Serine + Indoleglycerol phosphate <=> L-Tryptophan + D-Glyceraldehyde 3-phosphate + H2O (R02722, EC 4.2.1.20). Catalysed by tryptophan synthase alpha chain: CGC64_14410; tryptophan synthase beta chain: trpB (CGC64_14380); tryptophan synthase beta chain: CGC64_09250.

Pantothenate biosynthesis, valine/L-aspartate => pantothenate (module M00119, complete in this genome):
1. L-Valine <=> 3-Methyl-2-oxobutanoic acid. Reaction R01214 (CGC64_06200), as in step 5 of module M00019.
2. 3-Methyl-2-oxobutanoic acid <=> 2-Dehydropantoate. 5,10-Methylenetetrahydrofolate + 3-Methyl-2-oxobutanoic acid + H2O <=> Tetrahydrofolate + 2-Dehydropantoate (R01226, EC 2.1.2.11). Catalysed by 3-methyl-2-oxobutanoate hydroxymethyltransferase: panB (CGC64_12560).
3. 2-Dehydropantoate <=> (R)-Pantoate. (R)-Pantoate + NADP+ <=> 2-Dehydropantoate + NADPH + H+ (R02472, EC 1.1.1.169). Catalysed by 2-dehydropantoate 2-reductase: CGC64_03260.
4. New starting compound: L-Aspartate <=> beta-Alanine. L-Aspartate <=> beta-Alanine + CO2 (R00489, EC 4.1.1.11, 4.1.1.15). Catalysed by aspartate 1-decarboxylase: CGC64_07760; glutamate decarboxylase: CGC64_01405.
5. (R)-Pantoate + beta-Alanine <=> Pantothenate. ATP + (R)-Pantoate + beta-Alanine <=> AMP + Diphosphate + Pantothenate (R02473, EC 6.3.2.1). Catalysed by pantoate--beta-alanine ligase: CGC64_07755.

Leucine biosynthesis, 2-oxoisovalerate => 2-oxoisocaproate (module M00432, complete in this genome):
1. 3-Methyl-2-oxobutanoic acid + Acetyl-CoA <=> alpha-Isopropylmalate. alpha-Isopropylmalate + CoA <=> Acetyl-CoA + 3-Methyl-2-oxobutanoic acid + H2O (R01213, EC 2.3.3.13). Catalysed by 2-isopropylmalate synthase: CGC64_17215.
2. alpha-Isopropylmalate <=> (2R,3S)-3-Isopropylmalate. alpha-Isopropylmalate <=> 2-Isopropylmaleate + H2O (R03968, EC 4.2.1.33). Catalysed by 3-isopropylmalate/(R)-2-methylmalate dehydratase large subunit: leuC (CGC64_17210); 3-isopropylmalate/(R)-2-methylmalate dehydratase small subunit: leuD (CGC64_17205). Then: (2R,3S)-3-Isopropylmalate <=> 2-Isopropylmaleate + H2O (R04001, EC 4.2.1.33). Catalysed by 3-isopropylmalate/(R)-2-methylmalate dehydratase large subunit: leuC; 3-isopropylmalate/(R)-2-methylmalate dehydratase small subunit: leuD.
3. (2R,3S)-3-Isopropylmalate => 4-Methyl-2-oxopentanoate. (2R,3S)-3-Isopropylmalate + NAD+ <=> (2S)-2-Isopropyl-3-oxosuccinate + NADH + H+ (R04426, EC 1.1.1.85). Catalysed by 3-isopropylmalate dehydrogenase: leuB (CGC64_18740). Then: 4-Methyl-2-oxopentanoate + CO2 <=> (2S)-2-Isopropyl-3-oxosuccinate (R01652). Non-enzymatic.

dTDP-L-Rha biosynthesis, Glc-1P => dTDP-L-Rha (module M00793, complete in this genome):
1. D-Glucose 1-phosphate <=> dTDP-glucose. dTTP + D-Glucose 1-phosphate <=> Diphosphate + dTDP-glucose (R02328, EC 2.7.7.24). Catalysed by glucose-1-phosphate thymidylyltransferase: rfbA (CGC64_17965).
2. dTDP-glucose <=> dTDP-4-oxo-6-deoxy-D-glucose. dTDP-glucose <=> dTDP-4-oxo-6-deoxy-D-glucose + H2O (R06513, EC 4.2.1.46). Catalysed by dTDP-glucose 4,6-dehydratase: rfbB (CGC64_17960).
3. dTDP-4-oxo-6-deoxy-D-glucose <=> dTDP-4-dehydro-beta-L-rhamnose (R06514, EC 5.1.3.13). Catalysed by dTDP-4-dehydrorhamnose 3,5-epimerase: rfbC (CGC64_13050), rfbC (CGC64_13440).
4. dTDP-4-dehydro-beta-L-rhamnose <=> dTDP-L-rhamnose. dTDP-L-rhamnose + NADP+ <=> dTDP-4-dehydro-beta-L-rhamnose + NADPH + H+ (R02777, EC 1.1.1.133). Catalysed by dTDP-4-dehydrorhamnose reductase: CGC64_12655, rfbD (CGC64_16745).

Cysteine biosynthesis, serine => cysteine (module M00021, complete in this genome):
1. L-Serine <=> O-Acetyl-L-serine. L-Serine + Acetyl-CoA <=> O-Acetyl-L-serine + CoA (R00586, EC 2.3.1.30). Catalysed by serine O-acetyltransferase: CGC64_03890, CGC64_13020.
2. O-Acetyl-L-serine + Hydrogen sulfide <=> L-Cysteine. O-Acetyl-L-serine + Hydrogen sulfide <=> L-Cysteine + Acetate (R00897, EC 2.5.1.47). Catalysed by cysteine synthase: cysK (CGC64_03230), cysK (CGC64_17175).

C5 isoprenoid biosynthesis, non-mevalonate pathway (module M00096, partly present):
1. D-Glyceraldehyde 3-phosphate + Pyruvate <=> 1-Deoxy-D-xylulose 5-phosphate. Pyruvate + D-Glyceraldehyde 3-phosphate <=> 1-Deoxy-D-xylulose 5-phosphate + CO2 (R05636, EC 2.2.1.7). Catalysed by 1-deoxy-D-xylulose-5-phosphate synthase: dxs (CGC64_07010), CGC64_15300.
2. 1-Deoxy-D-xylulose 5-phosphate <=> 2-C-Methyl-D-erythritol 4-phosphate. 2-C-Methyl-D-erythritol 4-phosphate + NADP+ <=> 1-Deoxy-D-xylulose 5-phosphate + NADPH + H+ (R05688, EC 1.1.1.267). Catalysed by 1-deoxy-D-xylulose-5-phosphate reductoisomerase: CGC64_17860.
3. 2-C-Methyl-D-erythritol 4-phosphate <=> 4-(Cytidine 5'-diphospho)-2-C-methyl-D-erythritol. Reaction R05633. No gene is listed for this step.
4. 4-(Cytidine 5'-diphospho)-2-C-methyl-D-erythritol <=> 2-Phospho-4-(cytidine 5'-diphospho)-2-C-methyl-D-erythritol. 4-(Cytidine 5'-diphospho)-2-C-methyl-D-erythritol + ATP <=> 2-Phospho-4-(cytidine 5'-diphospho)-2-C-methyl-D-erythritol + ADP (R05634, EC 2.7.1.148). Catalysed by 4-diphosphocytidyl-2-C-methyl-D-erythritol kinase: CGC64_12135.
5. 2-Phospho-4-(cytidine 5'-diphospho)-2-C-methyl-D-erythritol <=> 2-C-Methyl-D-erythritol 2,4-cyclodiphosphate. 2-Phospho-4-(cytidine 5'-diphospho)-2-C-methyl-D-erythritol <=> 2-C-Methyl-D-erythritol 2,4-cyclodiphosphate + CMP (R05637, EC 4.6.1.12). Catalysed by 2-C-methyl-D-erythritol 2,4-cyclodiphosphate synthase: CGC64_06160.
6. 2-C-Methyl-D-erythritol 2,4-cyclodiphosphate <=> 1-Hydroxy-2-methyl-2-butenyl 4-diphosphate. 2-C-Methyl-D-erythritol 2,4-cyclodiphosphate + 2 Reduced ferredoxin <=> 1-Hydroxy-2-methyl-2-butenyl 4-diphosphate + H2O + 2 Oxidized ferredoxin (R08689, EC 1.17.7.1). Catalysed by (E)-4-hydroxy-3-methylbut-2-enyl-diphosphate synthase: CGC64_01225. Alternatively: 1-Hydroxy-2-methyl-2-butenyl 4-diphosphate + H2O + Oxidized flavodoxin <=> 2-C-Methyl-D-erythritol 2,4-cyclodiphosphate + Reduced flavodoxin (R10859, EC 1.17.7.3). Catalysed by (E)-4-hydroxy-3-methylbut-2-enyl-diphosphate synthase: CGC64_01225.
7. 1-Hydroxy-2-methyl-2-butenyl 4-diphosphate <=> Isopentenyl diphosphate. 1-Hydroxy-2-methyl-2-butenyl 4-diphosphate + 2 Reduced ferredoxin + 2 H+ <=> Isopentenyl diphosphate + 2 Oxidized ferredoxin + H2O (R05884, EC 1.17.7.4). Catalysed by 4-hydroxy-3-methylbut-2-en-1-yl diphosphate reductase: CGC64_18175.
8. Isopentenyl diphosphate <=> Dimethylallyl diphosphate. Reaction R01123. No gene is listed for this step.

Menaquinone biosynthesis, chorismate (+ polyprenyl-PP) => menaquinol (module M00116, partly present):
1. Chorismate <=> Isochorismate (R01717, EC 5.4.4.2). Catalysed by isochorismate synthase: CGC64_09490.
2. Isochorismate <=> 2-Succinyl-5-enolpyruvyl-6-hydroxy-3-cyclohexene-1-carboxylate. Isochorismate + 2-Oxoglutarate <=> 2-Succinyl-5-enolpyruvyl-6-hydroxy-3-cyclohexene-1-carboxylate + CO2 (R08165, EC 2.2.1.9). Catalysed by 2-succinyl-5-enolpyruvyl-6-hydroxy-3-cyclohexene-1-carboxylate synthase: menD (CGC64_09495), CGC64_14230.
3. 2-Succinyl-5-enolpyruvyl-6-hydroxy-3-cyclohexene-1-carboxylate <=> (1R,6R)-6-Hydroxy-2-succinylcyclohexa-2,4-diene-1-carboxylate. Reaction R08166. No gene is listed for this step.
4. (1R,6R)-6-Hydroxy-2-succinylcyclohexa-2,4-diene-1-carboxylate <=> 2-Succinylbenzoate. Reaction R04031. No gene is listed for this step.
5. 2-Succinylbenzoate <=> 2-Succinylbenzoyl-CoA. ATP + 2-Succinylbenzoate + CoA <=> AMP + Diphosphate + 2-Succinylbenzoyl-CoA (R04030, EC 6.2.1.26). Catalysed by o-succinylbenzoate---CoA ligase: CGC64_09510.
6. 2-Succinylbenzoyl-CoA <=> 1,4-Dihydroxy-2-naphthoyl-CoA. 2-Succinylbenzoyl-CoA <=> 1,4-Dihydroxy-2-naphthoyl-CoA + H2O (R07263, EC 4.1.3.36). Catalysed by naphthoate synthase: CGC64_09500.
7. 1,4-Dihydroxy-2-naphthoyl-CoA <=> 1,4-Dihydroxy-2-naphthoate. Reaction R07262. No gene is listed for this step.
8. 1,4-Dihydroxy-2-naphthoate + all-trans-Polyprenyl diphosphate <=> Demethylmenaquinol. all-trans-Polyprenyl diphosphate + 1,4-Dihydroxy-2-naphthoate <=> Demethylmenaquinol + Diphosphate + CO2 (R10757, EC 2.5.1.74). Catalysed by 1,4-dihydroxy-2-naphthoate polyprenyltransferase: CGC64_17950.
9. Demethylmenaquinol <=> Menaquinol. Demethylmenaquinol + S-Adenosyl-L-methionine <=> Menaquinol + S-Adenosyl-L-homocysteine (R09736, EC 2.1.1.163). Catalysed by demethylmenaquinone methyltransferase / 2-methoxy-6-polyprenyl-1,4-benzoquinol methylase: CGC64_07375.

Shikimate pathway, phosphoenolpyruvate + erythrose-4P => chorismate (module M00022, partly present):
1. Phosphoenolpyruvate + D-Erythrose 4-phosphate <=> 2-Dehydro-3-deoxy-D-arabino-heptonate 7-phosphate. Reaction R01826. No gene is listed for this step.
2. 2-Dehydro-3-deoxy-D-arabino-heptonate 7-phosphate <=> 3-Dehydroquinate. 2-Dehydro-3-deoxy-D-arabino-heptonate 7-phosphate <=> 3-Dehydroquinate + Orthophosphate (R03083, EC 4.2.3.4). Catalysed by 3-dehydroquinate synthase: aroB (CGC64_06700).
3. 3-Dehydroquinate <=> 3-Dehydroshikimate. 3-Dehydroquinate <=> 3-Dehydroshikimate + H2O (R03084, EC 4.2.1.10). Catalysed by 3-dehydroquinate dehydratase II: aroQ (CGC64_02640).
4. 3-Dehydroshikimate <=> Shikimate. Reaction R02413. No gene is listed for this step.
5. Shikimate <=> Shikimate 3-phosphate. ATP + Shikimate <=> ADP + Shikimate 3-phosphate (R02412, EC 2.7.1.71). Catalysed by shikimate kinase: CGC64_04560.
6. Shikimate 3-phosphate <=> 5-O-(1-Carboxyvinyl)-3-phosphoshikimate. Phosphoenolpyruvate + Shikimate 3-phosphate <=> Orthophosphate + 5-O-(1-Carboxyvinyl)-3-phosphoshikimate (R03460, EC 2.5.1.19). Catalysed by 3-phosphoshikimate 1-carboxyvinyltransferase: aroA (CGC64_00185).
7. 5-O-(1-Carboxyvinyl)-3-phosphoshikimate <=> Chorismate. 5-O-(1-Carboxyvinyl)-3-phosphoshikimate <=> Chorismate + Orthophosphate (R01714, EC 4.2.3.5). Catalysed by chorismate synthase: CGC64_18290.

Threonine biosynthesis, aspartate => homoserine => threonine (module M00018, partly present):
1. L-Aspartate <=> 4-Phospho-L-aspartate. Reaction R00480 (CGC64_15120, CGC64_17580, CGC64_06545), as in step 1 of module M00527.
2. 4-Phospho-L-aspartate <=> L-Aspartate 4-semialdehyde. Reaction R02291 (CGC64_05210), as in step 2 of module M00527.
3. L-Aspartate 4-semialdehyde <=> L-Homoserine. L-Homoserine + NAD+ <=> L-Aspartate 4-semialdehyde + NADH + H+ (R01773, EC 1.1.1.3). Catalysed by bifunctional aspartokinase / homoserine dehydrogenase 1: CGC64_06545. Alternatively: L-Homoserine + NADP+ <=> L-Aspartate 4-semialdehyde + NADPH + H+ (R01775, EC 1.1.1.3). Catalysed by bifunctional aspartokinase / homoserine dehydrogenase 1: CGC64_06545.
4. L-Homoserine <=> O-Phospho-L-homoserine. Reaction R01771. No gene is listed for this step.
5. O-Phospho-L-homoserine <=> L-Threonine. O-Phospho-L-homoserine + H2O <=> L-Threonine + Orthophosphate (R01466, EC 4.2.3.1). Catalysed by threonine synthase: CGC64_06555.

Glyoxylate cycle (module M00012, partly present):
1. Acetyl-CoA + Oxaloacetate <=> Citrate. Citrate + CoA <=> Acetyl-CoA + H2O + Oxaloacetate (R00351, EC 2.3.3.1). Catalysed by citrate synthase: CGC64_18215.
2. Citrate <=> cis-Aconitate. Citrate <=> cis-Aconitate + H2O (R01325, EC 4.2.1.3). Catalysed by aconitate hydratase: CGC64_18225.
3. cis-Aconitate <=> Isocitrate. Isocitrate <=> cis-Aconitate + H2O (R01900, EC 4.2.1.3). Catalysed by aconitate hydratase: CGC64_18225.
4. Isocitrate <=> Glyoxylate. Reaction R00479. No gene is listed for this step.
5. Acetyl-CoA + Glyoxylate => (S)-Malate. Reaction R00472 or R00473 then R10612. No gene is listed for this step.
6. (S)-Malate <=> Oxaloacetate. (S)-Malate + NAD+ <=> Oxaloacetate + NADH + H+ (R00342, EC 1.1.1.37). Catalysed by malate dehydrogenase: CGC64_01200, mdh (CGC64_06275).

Ornithine-ammonia cycle (module M00978, partly present):
1. Ammonia <=> L-Glutamine. ATP + L-Glutamate + Ammonia <=> ADP + Orthophosphate + L-Glutamine (R00253, EC 6.3.1.2). Catalysed by glutamine synthetase: CGC64_07995, CGC64_13255, CGC64_14340.
2. L-Glutamine <=> Carbamoyl phosphate. 2 ATP + L-Glutamine + HCO3- + H2O <=> 2 ADP + Orthophosphate + L-Glutamate + Carbamoyl phosphate (R00575, EC 6.3.5.5). Catalysed by carbamoyl-phosphate synthase large subunit: CGC64_06070, CGC64_14275; carbamoyl-phosphate synthase small subunit: CGC64_14280.
3. Carbamoyl phosphate <=> L-Citrulline. Reaction R01398. No gene is listed for this step.
4. L-Citrulline <=> N-(L-Arginino)succinate. ATP + L-Citrulline + L-Aspartate <=> AMP + Diphosphate + N-(L-Arginino)succinate (R01954, EC 6.3.4.5). Catalysed by argininosuccinate synthase: CGC64_05700.
5. N-(L-Arginino)succinate <=> L-Arginine. N-(L-Arginino)succinate <=> Fumarate + L-Arginine (R01086, EC 4.3.2.1). Catalysed by argininosuccinate lyase: argH (CGC64_05540).
6. L-Arginine <=> CO2 + Ammonia. Reaction R13308. No gene is listed for this step.

Phenylalanine biosynthesis, chorismate => phenylpyruvate => phenylalanine (module M00024, partly present):
1. Chorismate <=> Prephenate (R01715, EC 5.4.99.5). Catalysed by chorismate mutase: CGC64_06375.
2. Prephenate <=> Phenylpyruvate. Prephenate <=> Phenylpyruvate + H2O + CO2 (R01373, EC 4.2.1.51). Catalysed by prephenate dehydratase: CGC64_06385.
3. Phenylpyruvate <=> L-Phenylalanine. L-Phenylalanine + 2-Oxoglutarate <=> Phenylpyruvate + L-Glutamate (R00694, EC 2.6.1.1, 2.6.1.9). Catalysed by aspartate aminotransferase: CGC64_00870, CGC64_15705; histidinol-phosphate aminotransferase: CGC64_04410, hisC.

C10-C20 isoprenoid biosynthesis, bacteria (module M00364, partly present):
1. Dimethylallyl diphosphate + Isopentenyl diphosphate <=> Geranyl diphosphate. Dimethylallyl diphosphate + Isopentenyl diphosphate <=> Diphosphate + Geranyl diphosphate (R01658, EC 2.5.1.1). Catalysed by geranylgeranyl diphosphate synthase, type II: CGC64_18160.
2. Geranyl diphosphate + Isopentenyl diphosphate <=> trans,trans-Farnesyl diphosphate. Geranyl diphosphate + Isopentenyl diphosphate <=> Diphosphate + trans,trans-Farnesyl diphosphate (R02003, EC 2.5.1.10). Catalysed by geranylgeranyl diphosphate synthase, type II: CGC64_18160.
3. trans,trans-Farnesyl diphosphate + Isopentenyl diphosphate <=> Geranylgeranyl diphosphate. trans,trans-Farnesyl diphosphate + Isopentenyl diphosphate <=> Diphosphate + Geranylgeranyl diphosphate (R02061, EC 2.5.1.29). Catalysed by geranylgeranyl diphosphate synthase, type II: CGC64_18160.

Further reactions:
Coproporphyrinogen III <=> Protoporphyrinogen IX. Coproporphyrinogen III + 2 S-Adenosyl-L-methionine <=> Protoporphyrinogen IX + 2 CO2 + 2 L-Methionine + 2 5'-Deoxyadenosine (R06895, EC 1.3.98.3). Catalysed by oxygen-independent coproporphyrinogen III oxidase: CGC64_15200.
2-Phosphoglycolate <=> Glycolate. 2-Phosphoglycolate + H2O <=> Glycolate + Orthophosphate (R01334, EC 3.1.3.18). Catalysed by phosphoglycolate phosphatase: CGC64_07230, CGC64_07795.
Glycine <=> L-Serine. 5,10-Methylenetetrahydrofolate + Glycine + H2O <=> Tetrahydrofolate + L-Serine (R00945, EC 2.1.2.1). Catalysed by glycine hydroxymethyltransferase: glyA (CGC64_12700).
Hydroxypyruvate <=> D-Glycerate. D-Glycerate + NAD+ <=> Hydroxypyruvate + NADH + H+ (R01388, EC 1.1.1.29). Catalysed by glycerate dehydrogenase: CGC64_11390.
Glycine <=> Ammonia. Glycine + Tetrahydrofolate + NAD+ <=> 5,10-Methylenetetrahydrofolate + Ammonia + CO2 + NADH + H+ (R01221, EC 1.4.1.27). Catalysed by glycine cleavage system P protein (glycine dehydrogenase): gcvP (CGC64_11670); dihydrolipoyl dehydrogenase: lpdA (CGC64_03615), lpdA (CGC64_10205); glycine cleavage system T protein (aminomethyltransferase): gcvT (CGC64_09020); glycine cleavage system H protein: gcvH (CGC64_01235).
2-Methoxy-6-all-trans-polyprenyl-1,4-benzoquinol <=> 5-Methoxy-2-methyl-3-(all-trans-polyprenyl)benzene-1,4-diol. S-Adenosyl-L-methionine + 2-Methoxy-6-all-trans-polyprenyl-1,4-benzoquinol <=> S-Adenosyl-L-homocysteine + 5-Methoxy-2-methyl-3-(all-trans-polyprenyl)benzene-1,4-diol (R09737, EC 2.1.1.201). Catalysed by demethylmenaquinone methyltransferase / 2-methoxy-6-polyprenyl-1,4-benzoquinol methylase: CGC64_07375.
D-Fructose 6-phosphate <=> D-Mannose 6-phosphate. D-Mannose 6-phosphate <=> D-Fructose 6-phosphate (R00772, EC 5.3.1.8). Catalysed by mannose-6-phosphate isomerase: CGC64_10375.
D-Mannose 6-phosphate <=> D-Mannose 1-phosphate (R01818, EC 5.4.2.8). Catalysed by phosphomannomutase: glmM (CGC64_06505).
D-Mannose 1-phosphate <=> GDP-mannose. GTP + D-Mannose 1-phosphate <=> Diphosphate + GDP-mannose (R00885, EC 2.7.7.13). Catalysed by mannose-1-phosphate guanylyltransferase: CGC64_02210, CGC64_11790.
Anthraniloyl-CoA <=> 2-Methylquinolin-4-ol. Anthraniloyl-CoA + 2 Malonyl-CoA <=> 2-Methylquinolin-4-ol + 3 CO2 + 3 CoA (R12049, EC 2.3.1.-). Catalysed by acyl carrier protein: CGC64_04340.
Indoleglycerol phosphate <=> Indole. Indoleglycerol phosphate <=> Indole + D-Glyceraldehyde 3-phosphate (R02340, EC 4.2.1.20). Catalysed by tryptophan synthase alpha chain: CGC64_14410; tryptophan synthase beta chain: trpB; tryptophan synthase beta chain: CGC64_09250.
L-Methionine <=> S-Adenosyl-L-methionine. Orthophosphate + Diphosphate + S-Adenosyl-L-methionine <=> ATP + L-Methionine + H2O (R00177, EC 2.5.1.6). Catalysed by S-adenosylmethionine synthetase: CGC64_03690.
ADP-glucose <=> Amylose. ADP-glucose + Amylose <=> ADP + Amylose (R02421, EC 2.4.1.21). Catalysed by starch synthase: CGC64_07750.
Amylose <=> Starch (R02110, EC 2.4.1.18). Catalysed by 1,4-alpha-glucan branching enzyme: CGC64_13205.
L-Arogenate <=> L-Phenylalanine. L-Arogenate <=> L-Phenylalanine + H2O + CO2 (R00691, EC 4.2.1.51). Catalysed by prephenate dehydratase: CGC64_06385.
trans,trans-Farnesyl diphosphate <=> di-trans,poly-cis-Undecaprenyl diphosphate. trans,trans-Farnesyl diphosphate + 8 Isopentenyl diphosphate <=> di-trans,poly-cis-Undecaprenyl diphosphate + 8 Diphosphate (R06447, EC 2.5.1.31). Catalysed by undecaprenyl diphosphate synthase: CGC64_05505.
trans,trans-Farnesyl diphosphate <=> all-trans-Octaprenyl diphosphate. trans,trans-Farnesyl diphosphate + 5 Isopentenyl diphosphate <=> all-trans-Octaprenyl diphosphate + 5 Diphosphate (R09248, EC 2.5.1.90). Catalysed by octaprenyl-diphosphate synthase: CGC64_03915.
Acyl-carrier protein + Malonyl-CoA <=> Malonyl-[acyl-carrier protein]. Malonyl-CoA + Acyl-carrier protein <=> CoA + Malonyl-[acyl-carrier protein] (R01626, EC 2.3.1.39). Catalysed by [acyl-carrier-protein] S-malonyltransferase: fabD (CGC64_13290).
